AGORA2 Salmonella enterica subsp enterica serovar Agona str 46 E 09: Xenobiotics metabolism
Organism: Salmonella enterica subsp enterica serovar Agona str 46 E 09
44 reactions and 40 genes.

1. alcophosphamide:NAD+ oxidoreductase (APOR)
   Aldophosphamide + proton + Nicotinamide adenine dinucleotide - reduced <-> Alcophosphamide + Nicotinamide adenine dinucleotide  (cytosol)
   Genes: WP_000152567.1 or WP_000864936.1 or SA46_RS18725 or SA46_RS13750 or SA46_RS12830

2. 2-carboxybenzaldehyde dehydrogenase (CBZALDDH)
   Water + Nicotinamide adenine dinucleotide + o-Formylbenzoic acid <-> 2 proton + Nicotinamide adenine dinucleotide - reduced + Phthalate  (cytosol)
   Genes: SA46_RS08950 or WP_001289141.1 or WP_000799940.1

3. 2-Hydroxy-6-oxo-6-(2-carboxyphenyl)-hexa-2,4-dienoate hydrolase (HOHDNTH)
   2-Hydroxy-6-oxo-6-(2-carboxyphenyl)-hexa-2,4-dienoate + Water <-> proton + 2-Oxopent-4-enoate + Phthalate  (cytosol)
   Genes: WP_001098923.1 or SA46_RS16645

4. 2-Hydroxy-6-oxo-(2-aminophenyl)-hexa-2,4-dienoate benzoylhydrolase (HOAPHDBH)
   2-Hydroxy-6-oxo-(2-aminophenyl)-hexa-2,4-dienoate + Water <-> anthranilate + proton + 2-Oxopent-4-enoate  (cytosol)
   Genes: WP_001098923.1 or SA46_RS16645

5. 2-Hydroxy-6-oxo-octa-2,4-dienoate acylhydrolase (HOODAH)
   2-Hydroxy-6-oxo-octa-2,4-dienoate + Water <-> proton + 2-Oxopent-4-enoate + Propionate  (cytosol)
   Genes: SA46_RS16645 or WP_001098923.1

6. Cyclohexylamine:oxygen oxidoreductase (deaminating) (CHAOR)
   Cyclohexylamine + Water + O2 -> Cyclohexanone + Hydrogen peroxide + Ammonium  (cytosol)
   Genes: WP_000989185.1 or SA46_RS23835

7. cyclohexane-1,2-dione acylhydrolase (decyclizing) (CHDAH)
   6-Oxohexanoate + proton <-> Cyclohexan-1,2-dione + Water  (cytosol)
   Genes: SA46_RS25670

8. Cyanohydrin benzaldehyde-lyase (CHNZALDL)
   Cyanohydrin <-> hydrogen cyanide + Ketone  (cytosol)
   Genes: WP_001186148.1

9. cis-2-Chloro-4-carboxymethylenebut-2-en-1,4-olide cis-trans-isomerase (CLCMBCT)
   cis-2-Chlorodienelactone <-> trans-2-Chlorodienelactone  (cytosol)
   Genes: SA46_RS25665

10. cis-3-Chloro-2-propene-1-ol:NAD+ oxidoreductase (CLPOR)
   cis-3-Chloro-2-propene-1-ol + Nicotinamide adenine dinucleotide <-> cis-3-Chloroallyl aldehyde + proton + Nicotinamide adenine dinucleotide - reduced  (cytosol)
   Genes: WP_000864936.1 or WP_000152567.1 or SA46_RS18725 or SA46_RS13750 or SA46_RS12830

11. Cephalosporin-C acetylhdrolase (CSPRNAH)
   Cephalosporin C + Water <-> Acetate + Deacetylcephalosporin C + proton  (cytosol)
   Genes: WP_000213959.1

12. 2,2-Dialkylglycine carboxylyase(amino-transferring) (DAGCL)
   2,2-Dialkylglycine + 2 proton + Pyruvate <-> L-alanine + Carbon dioxide + Dialkyl ketone  (cytosol)
   Genes: WP_000780210.1

13. Malonyl-CoA:3,4-dichloroaniline N-malonyltransferase (DCAMT)
   3,4-Dichloroaniline + Malonyl-CoA <-> N-(3,4-Dichlorophenyl)-malonamate + Coenzyme A  (cytosol)
   Genes: WP_000200329.1 or SA46_RS13670

14. Dichloromethane chloride-lyase (chloride-hydrolysing) (DCMTHCL)
   Dichloromethane + Water <-> 2 Hydrochloric Acid + formaldehyde  (cytosol)
   Genes: WP_000281716.1 or SA46_RS22150 or SA46_RS24655

15. formaldehyde:NAD+ oxidoreductase (mycothiol-formylating) (FALDOR)
   formaldehyde + Mycothiol + Nicotinamide adenine dinucleotide <-> proton + Nicotinamide adenine dinucleotide - reduced + S-Formylmycothiol  (cytosol)
   Genes: SA46_RS08950 or WP_000799940.1 or WP_001289141.1

16. 5,6-dihydro-5-fluorouracil amidohydrolase (DHFUAH)
   5,6-Dihydro-5-fluorouracil + Water <-> alpha-Fluoro-beta-ureidopropionic acid + proton  (cytosol)
   Genes: SA46_RS24740

17. 5-deoxy-5-fluorocytidine aminohydrolase (DOFCAH)
   5-Deoxy-5-fluorocytidine + Water + proton <-> 5-Deoxy-5-fluorouridine + Ammonium  (cytosol)
   Genes: SA46_RS12510

18. N-Formimino-L-aspartate iminohydrolase (FASPIH)
   Water + N-Formimino-L-aspartate <-> N-Formyl-L-aspartate + Ammonium  (cytosol)
   Genes: SA46_RS12585

19. ATP:5-fluorodeoxyuridine 5-phosphotransferase (FDOUPT)
   5-Fluorodeoxyuridine + ATP <-> 5-Fluorodeoxyuridine monophosphate + ADP  (cytosol)
   Genes: WP_001173663.1

20. fluoroacetaldehyde:L-threonine aldehydetransferase (FLAALDAT)
   Fluoroacetaldehyde + L-threonine <-> 4-Fluoro-L-threonine + Acetaldehyde  (cytosol)
   Genes: WP_000588965.1

21. ATP:5-fluorouridine 5-phosphotransferase (FUDNPT)
   5-Fluorouridine + ATP <-> 5-Fluorouridine monophosphate + ADP  (cytosol)
   Genes: SA46_RS17825 or WP_000806795.1

22. 5-fluorouridine monophosphate:diphosphate phospho-alpha-D-ribosyl-transferase (FUMNPRT)
   5-Fluorouracil + proton + 5-Phospho-alpha-D-ribose 1-diphosphate <-> 5-Fluorouridine monophosphate + Diphosphate  (cytosol)
   Genes: WP_000334205.1 or SA46_RS17040

23. ATP:guanidinoethyyl-methyl-phosphate phosphotransferase (GEMPPT)
   ATP + Guanidinoethyl methyl phosphate <-> ADP + proton + N-Phosphoguanidinoethyl methyl phosphate  (cytosol)
   Genes: SA46_RS18855 or WP_000529555.1

24. Trichloroethanol:NAD+ Oxidoreductase (HMR_7038), EC 1.1.1.1
   Chloral Hydrate + proton + Nicotinamide adenine dinucleotide - reduced -> Trichloroethanol + Water + Nicotinamide adenine dinucleotide  (cytosol)
   Genes: SA46_RS13750 or SA46_RS12830 or WP_000864936.1 or WP_000152567.1 or SA46_RS18725

25. 4-Hydroxymethylsalicylaldehyde: NAD+ Oxidoreductase (HMSALDOR)
   2-Hydroxy-4-hydroxymethyl-benzaldehyde + Water + Nicotinamide adenine dinucleotide <-> 4-Hydroxymethylsalicylate + 2 proton + Nicotinamide adenine dinucleotide - reduced  (cytosol)
   Genes: SA46_RS08950 or WP_001289141.1 or WP_000799940.1

26. 1-Hydroxy-2-naphthaldehyde: NAD+ Oxidoreductase (HNALDOR)
   1-Hydroxy-2-naphthaldehyde + Water + Nicotinamide adenine dinucleotide <-> 1-Hydroxy-2-naphthoate + 2 proton + Nicotinamide adenine dinucleotide - reduced  (cytosol)
   Genes: WP_000799940.1 or WP_001289141.1 or SA46_RS08950

27. 2-hydroxy-6-oxocyclohexane-1-carbonyl-CoA hydrolase (decyclizing) (HOCHCCOAH)
   6-Oxo-2-hydroxycyclohexane-1-carboxyl-CoA + Water <-> 3-Hydroxypimelyl-CoA + proton  (cytosol)
   Genes: WP_000425488.1 or SA46_RS25755

28. 6-oxocyclohex-1-ene-1-carbonyl-CoA hydrolase (decyclizing) (OCHCCOAH)
   6-Ketoxycyclohex-1-ene-1-carboxyl-CoA + 2 Water <-> 3-Hydroxypimelyl-CoA + proton  (cytosol)
   Genes: SA46_RS16645 or WP_001098923.1

29. 4-hydroxy-5-phenyltetrahydro-1,3-oxazin-2-one:NAD+ oxidoreductase (HPTHOOR)
   4-Hydroxy-5-phenyltetrahydro-1,3-oxazin-2-one + Nicotinamide adenine dinucleotide <-> 5-Phenyl-1,3-oxazinane-2,4-dione + proton + Nicotinamide adenine dinucleotide - reduced  (cytosol)
   Genes: WP_000152567.1 or WP_000864936.1 or SA46_RS18725 or SA46_RS13750 or SA46_RS12830

30. 3-Isopropylbut-3-enoyl-CoA thioesterase (IPBET)
   3-Isopropylbut-3-enoyl-CoA + Water <-> 3-Isopropylbut-3-enoic acid + Coenzyme A + 2 proton  (cytosol)
   Genes: WP_000425488.1 or SA46_RS25755

31. 4-Isopropenyl-2-oxy-cyclohexanecarboxyl-CoA Hydrolase (IPOCHCCOAH)
   4-Isopropenyl-2-ketocyclohexane-1-carboxyl-CoA + Water <-> 3-Isopropenylpimelyl-CoA + proton  (cytosol)
   Genes: SA46_RS16645 or WP_001098923.1

32. 2-Ketocyclohexane-1-carboxyl-CoA Hydrolase (KCHCCOAH)
   2-Oxocyclohexane-1-carbonyl-CoA + Water <-> 2 proton + Pimeloyl-CoA  (cytosol)
   Genes: WP_000425488.1 or SA46_RS25755

33. ATP:5-methyldeoxycytidine-5-phosphate phosphotransferase (MDOCPPT)
   ATP + Deoxy-5-methylcytidylate <-> 5-Methyldeoxycytidine diphosphate + ADP  (cytosol)
   Genes: WP_000224567.1

34. 3-Methylsalicylaldehyde: NAD+ Oxidoreductase (MSALDOR)
   Water + 2-Hydroxy-3-methylbenzaldehyde + Nicotinamide adenine dinucleotide <-> 3-Methylsalicylate + 2 proton + Nicotinamide adenine dinucleotide - reduced  (cytosol)
   Genes: WP_001289141.1 or WP_000799940.1 or SA46_RS08950

35. 1-Naphthaldehyde: NAD+ Oxidoreductase (NPTHALDOR)
   1-Naphthaldehyde + Water + Nicotinamide adenine dinucleotide <-> alpha-Naphthoic acid + 2 proton + Nicotinamide adenine dinucleotide - reduced  (cytosol)
   Genes: WP_000799940.1 or WP_001289141.1 or SA46_RS08950

36. 2-Naphthaldehyde: NAD+ Oxidoreductase (NPTHLTOR)
   2-Naphthaldehyde + Water + Nicotinamide adenine dinucleotide <-> beta-Naphthoic acid + 2 proton + Nicotinamide adenine dinucleotide - reduced  (cytosol)
   Genes: SA46_RS08950 or WP_000799940.1 or WP_001289141.1

37. 6-Oxo-2-hydroxy-7-(4-chlorophenyl)-3,8,8-trichloroocta-2E,4E,7E-trienoate hydrolase (OHTCOTH)
   6-Oxo-2-hydroxy-7-(4-chlorophenyl)-3,8,8-trichloroocta-2E,4E,7E- trienoate + Water <-> 2-(4-Chlorophenyl)-3,3-dichloropropenoate + proton + 2-Hydroxy-3-chloropenta-2,4-dienoate  (cytosol)
   Genes: SA46_RS16645 or WP_001098923.1

38. Penicillin hydrolase (PCNH)
   Water + Penicillin <-> proton + Penicilloic acid  (cytosol)
   Genes: SA46_RS24740

39. Penicillin G Hydrolase (PNCLNH)
   Water + Penicillin G -> Benzylpenicilloic acid + proton  (cytosol)
   Genes: SA46_RS24740

40. Paraoxon Hydrolase (POXNH)
   Water + Paraoxon <-> 4-nitrophenolate + Diethylphosphoric acid + proton  (cytosol)
   Genes: SA46_RS22705 or WP_001079739.1

41. Parathion Hydrolase (PTHNH)
   Water + Parathion <-> 4-nitrophenolate + Diethylthiophosphoric acid + proton  (cytosol)
   Genes: SA46_RS22705 or WP_001079739.1

42. 2-phenyl-1,3-propanediol monocarbamate:NAD+ oxidoreductase (PPDMCOR)
   2-Phenyl-1,3-propanediol monocarbamate + Nicotinamide adenine dinucleotide <-> 3-Carbamoyl-2-phenylpropionaldehyde + proton + Nicotinamide adenine dinucleotide - reduced  (cytosol)
   Genes: SA46_RS13750 or SA46_RS12830 or WP_000152567.1 or WP_000864936.1 or SA46_RS18725

43. trans-3-Chloro-2-propene-1-ol:NAD+ oxidoreductase (TCLPOR)
   Nicotinamide adenine dinucleotide + trans-3-Chloro-2-propene-1-ol <-> proton + Nicotinamide adenine dinucleotide - reduced + trans-3-Chloroallyl aldehyde  (cytosol)
   Genes: SA46_RS13750 or SA46_RS12830 or WP_000152567.1 or WP_000864936.1 or SA46_RS18725

44. ATP:viomycin O-phosphotransferase (VMCNPT)
   ATP + Viomycin <-> ADP + proton + O-Phosphoviomycin  (cytosol)
   Genes: SA46_RS26755 or WP_000002900.1